ethanolamine utilization in an organism or community that the file does not name
Subsystem of Generated by homology with MetaCyc database (JunGeng/Microbiota-D3), a genome-scale metabolic model of an organism or community that the file does not name. It holds 4 reactions and 3 genes.

1. alcohol dehydrogenase;ethanol dehydrogenase;NAD-dependent alcohol dehydrogenase;ethanol:NAD+ oxidoreductase (ALCOHOL-DEHYDROG-RXN), EC 1.1.1.1
   ethanol + NAD+ ⇌ acetaldehyde + NADH + H+  (system)
   Genes: WP_003532475.1

2. acetaldehyde dehydrogenase (acylating);acetaldehyde dehydrogenase (acetylating);acylating aldehyde dehydrogenase (ACETALD-DEHYDROG-RXN), EC 1.2.1.10
   acetaldehyde + CoA + NAD+ ⇌ acetyl-CoA + NADH + H+  (system)
   Genes: WP_003532475.1

3. phosphate acetyltransferase;phosphotransacetylase (PHOSACETYLTRANS-RXN), EC 2.3.1.8
   acetyl-CoA + phosphate ⇌ acetyl phosphate + CoA  (system)
   Genes: WP_003528322.1

4. acetate kinase (ACETATEKIN-RXN), EC 2.7.2.1
   acetate + ATP ⇌ acetyl phosphate + ADP  (system)
   Genes: WP_003533153.1

Genes: WP_003532475.1, WP_003533153.1, WP_003528322.1